Pyrimidine metabolism in Oligotropha carboxidovorans (strain ATCC 49405 / DSM 1227 / OM5)
Subsystem of Path2Models BMID000000140297, a genome-scale metabolic model of Oligotropha carboxidovorans (strain ATCC 49405 / DSM 1227 / OM5). It holds 56 reactions and 59 genes.
The model assigns no subsystems; reactions are grouped by the KEGG pathway of their KEGG reaction, so a group may be only a fragment of its pathway. Arrows are two-way because the pipeline did not curate directions.

1. ATP:UMP phosphotransferase (MNXR56029_i), EC 2.7.4.14, 2.7.4.22, 2.7.4.25, 2.7.4.4
   UDP + ADP <-> ATP + UMP(2-)  (intracellular)
   Genes: OCAR_5957 or OCAR_4470 or MetaCyc_GJPZ_63_MONOMER or MetaCyc_GJPZ_2066_MONOMER

2. Uridine 5'-monophosphate phosphohydrolase (MNXR3875_i), EC 3.1.3.1, 3.1.3.2, 3.1.3.25, 3.1.3.31, 3.1.3.5, 3.1.4.16
   H2O + UMP(2-) <-> uridine + phosphate  (intracellular)
   Genes: OCAR_6263

3. GTP:uridine 5'-phosphotransferase (MNXR56043_i), EC 2.7.1.48
   H(+) + uridine + GTP <-> H(+) + GDP(2-) + UMP(2-)  (intracellular)

4. GTP:cytidine 5'-phosphotransferase (MNXR55181_i), EC 2.7.1.-, 2.7.1.48
   H(+) + cytidine + GTP <-> H(+) + GDP(2-) + CMP  (intracellular)

5. orotidine-5'-phosphate carboxy-lyase (UMP-forming) (MNXR3967_i), EC 4.1.1.23
   H(+) + orotidine 5'-phosphate(3-) <-> CO(2) + UMP(2-)  (intracellular)
   Genes: OCAR_4421 or MetaCyc_GJPZ_110_MONOMER

6. UDP-glucose glucophosphohydrolase (MNXR39729_i), EC 3.6.1.45, 3.6.1.8, 3.6.1.9
   H2O + UDP-D-glucose(2-) <-> 2 H(+) + UMP(2-) + alpha-D-glucose 1-phosphate(2-)  (intracellular)
   Genes: OCAR_6102

7. Uridine triphosphate pyrophosphohydrolase (MNXR3903_i), EC 3.1.3.31, 3.1.4.1, 3.6.1.19, 3.6.1.23, 3.6.1.8, 3.6.1.9
   H(+) + diphosphate(3-) + UMP(2-) <-> UTP (3-) + H2O  (intracellular)
   Genes: OCAR_6102 or OCAR_4412

8. UTP:RNA uridylyltransferase (MNXR59158_i), EC 2.7.7.48, 2.7.7.52, 2.7.7.6
   diphosphate(3-) + A 3'-phosphopolynucleotide <-> UTP (3-) + A 3'-phosphopolynucleotide  (intracellular)
   Genes: OCAR_5663 or OCAR_5665 or OCAR_5701 or OCAR_5837

9. polyribonucleotide:phosphate uridylyltransferase (MNXR59153_i), EC 2.7.7.8
   UDP + A 3'-phosphopolynucleotide <-> A 3'-phosphopolynucleotide + phosphate  (intracellular)
   Genes: OCAR_4503

10. CTP:RNA cytidylyltransferase (DNA-directed) (MNXR59157_i), EC 2.7.7.48, 2.7.7.6
   A 3'-phosphopolynucleotide + CTP(3-) <-> diphosphate(3-) + A 3'-phosphopolynucleotide  (intracellular)
   Genes: OCAR_5663 or OCAR_5665 or OCAR_5701 or OCAR_5837

11. polyribonucleotide:phosphate cytidylyltransferase (MNXR59155_i), EC 2.7.7.8
   CDP + A 3'-phosphopolynucleotide <-> A 3'-phosphopolynucleotide + phosphate  (intracellular)
   Genes: OCAR_4503

12. Orotidine-5'-phosphate:diphosphate phospho-alpha-D-ribosyl-transferase (MNXR55810_i), EC 2.4.2.10
   orotate + 5-phosphoribosyl diphosphate <-> diphosphate(3-) + orotidine 5'-phosphate(3-)  (intracellular)
   Genes: OCAR_7569 or MetaCyc_GJPZ_574_MONOMER

13. Deoxycytidine triphosphate:DNA deoxynucleotidyltransferase (DNA-directed) (MNXR14584_i), EC 2.7.7.7
   diphosphate(3-) + DNA <-> dCTP(3-) + DNA  (intracellular)
   Genes: OCAR_4365 or OCAR_4388 or OCAR_4536 or OCAR_5953 or OCAR_6126 or OCAR_6351 or OCAR_7545 or OCAR_7567

14. ATP:dCDP phosphotransferase (MNXR55764_i), EC 2.7.4.6
   H(+) + ATP + dCDP <-> dCTP(3-) + ADP  (intracellular)
   Genes: OCAR_6346 or MetaCyc_GJPZ_1695_MONOMER

15. dCTP aminohydrolase (MNXR1475_i), EC 3.5.4.13, 3.5.4.14
   H(+) + H2O + dCTP(3-) <-> NH4(+) + dUTP(3-)  (intracellular)
   Genes: OCAR_4662 or MetaCyc_GJPZ_3284_MONOMER

16. dUTP nucleotidohydrolase (MNXR1816_i), EC 3.6.1.19, 3.6.1.23
   H2O + dUTP(3-) <-> H(+) + diphosphate(3-) + dUMP  (intracellular)
   Genes: OCAR_4488 or OCAR_4412 or MetaCyc_GJPZ_46_MONOMER

17. ATP:dUMP phosphotransferase (MNXR56041_i), EC 2.7.4.14, 2.7.4.22, 2.7.4.25, 2.7.4.4, 2.7.4.9, 2.7.4.-
   dUDP + ADP <-> dUMP + ATP  (intracellular)
   Genes: OCAR_6127

18. 5,10-Methylenetetrahydrofolate:dUMP C-methyltransferase (MNXR5095_i), EC 2.1.1.45
   (6R)-5,10-methylenetetrahydrofolate + dUMP <-> dTMP + dihydrofolate(2-)  (intracellular)
   Genes: OCAR_5276 or MetaCyc_GJPZ_2696_MONOMER

19. ATP:dTMP phosphotransferase (MNXR55303_i), EC 2.7.4.12, 2.7.4.9
   dTDP + ADP <-> dTMP + ATP  (intracellular)
   Genes: OCAR_6127 or MetaCyc_GJPZ_1902_MONOMER

20. Thymidylate 5'-phosphohydrolase (MNXR3878_i), EC 3.1.3.35, 3.1.3.5
   H2O + dTMP <-> thymidine + phosphate  (intracellular)
   Genes: OCAR_6263

21. ATP:thymidine 5'-phosphotransferase (MNXR5091_i), EC 2.7.1.21
   H(+) + dTMP + ADP <-> ATP + thymidine  (intracellular)

22. thymidine:phosphate deoxy-alpha-D-ribosyltransferase (MNXR5093_i), EC 2.4.2.2, 2.4.2.4
   thymidine + phosphate <-> thymine + 2-deoxy-alpha-D-ribose 1-phosphate(2-)  (intracellular)

23. 5-Methylcytosine aminohydrolase (MNXR9867_i), EC 3.5.4.1
   H(+) + H2O + 5-methylcytosine <-> NH4(+) + thymine  (intracellular)
   Genes: OCAR_4627

24. CTP aminohydrolase (MNXR1476_i), EC 3.5.4.13
   H(+) + H2O + CTP(3-) <-> UTP (3-) + NH4(+)  (intracellular)
   Genes: OCAR_4662

25. UTP:ammonia ligase (ADP-forming) (MNXR1317_i), EC 6.3.4.2
   2 H(+) + CTP(3-) + ADP + phosphate <-> UTP (3-) + NH4(+) + ATP  (intracellular)
   Genes: OCAR_6300

26. Cytosine aminohydrolase (MNXR1306_i), EC 3.5.4.1
   H(+) + H2O + cytosine <-> NH4(+) + uracil  (intracellular)
   Genes: OCAR_4627 or MetaCyc_GJPZ_3317_MONOMER

27. Cytidine aminohydrolase (MNXR1374_i), EC 3.5.4.5
   H(+) + H2O + cytidine <-> NH4(+) + uridine  (intracellular)

28. Uridine:phosphate alpha-D-ribosyltransferase (MNXR4548_i), EC 2.4.2.2, 2.4.2.3
   uridine + phosphate <-> uracil + alpha-D-ribose 1-phosphate(2-)  (intracellular)

29. UMP:diphosphate phospho-alpha-D-ribosyltransferase (MNXR56037_i), EC 2.4.2.9
   uracil + 5-phosphoribosyl diphosphate <-> diphosphate(3-) + UMP(2-)  (intracellular)

30. deoxythymidine triphosphate:DNA deoxynucleotidyltransferase (DNA-directed) (MNXR14585_i), EC 2.7.7.7
   diphosphate(3-) + DNA <-> dTTP(3-) + DNA  (intracellular)
   Genes: OCAR_4365 or OCAR_4388 or OCAR_4536 or OCAR_5953 or OCAR_6126 or OCAR_6351 or OCAR_7545 or OCAR_7567

31. ATP:dTDP phosphotransferase (MNXR55761_i), EC 2.7.4.6
   H(+) + dTDP + ATP <-> dTTP(3-) + ADP  (intracellular)
   Genes: OCAR_6346 or MetaCyc_GJPZ_1695_MONOMER

32. CTP diphosphohydrolase (diphosphate-forming) (MNXR3899_i), EC 3.6.1.-, 3.6.1.19, 3.6.1.8
   H2O + CTP(3-) <-> H(+) + diphosphate(3-) + CMP  (intracellular)
   Genes: OCAR_6102

33. ATP:uridine 5'-phosphotransferase (MNXR5306_i), EC 2.7.1.48
   H(+) + ADP + UMP(2-) <-> uridine + ATP  (intracellular)

34. uracil hydro-lyase (adding D-ribose 5-phosphate;pseudouridine-5'-phosphate-forming) (MNXR56054_i), EC 3.2.-.-, 4.2.1.70
   H2O + pseudouridine 5'-phosphate(2-) <-> uracil + D-ribose 5-phosphate  (intracellular)
   Genes: MetaCyc_GJPZ_871_MONOMER

35. ATP:UDP phosphotransferase (MNXR55759_i), EC 2.7.4.6
   H(+) + UDP + ATP <-> UTP (3-) + ADP  (intracellular)
   Genes: OCAR_6346 or MetaCyc_GJPZ_1695_MONOMER

36. UTP:L-glutamine amido-ligase (ADP-forming) (MNXR32700_i), EC 6.3.4.2
   2 H(+) + CTP(3-) + ADP + L-glutamate + phosphate <-> UTP (3-) + H2O + ATP + L-glutamine zwitterion  (intracellular)
   Genes: OCAR_6300 or MetaCyc_GJPZ_1734_MONOMER

37. hydrogen-carbonate:L-glutamine amido-ligase (ADP-forming, carbamate-phosphorylating) (MNXR33037_i), EC 6.3.5.5
   H2O + 2 ATP + L-glutamine zwitterion + bicarbonate <-> 2 H(+) + carbamoyl phosphate(2-) + 2 ADP + L-glutamate + phosphate  (intracellular)
   Genes: OCAR_5131 or OCAR_5135 or MetaCyc_GJPZ_2831_MONOMER or MetaCyc_GJPZ_2834_MONOMER

38. carbamoyl-phosphate:L-aspartate carbamoyltransferase (MNXR856_i), EC 2.1.3.2
   H(+) + N-carbamoyl-L-aspartate(2-) + phosphate <-> carbamoyl phosphate(2-) + L-aspartate(1-)  (intracellular)
   Genes: OCAR_5788 or MetaCyc_GJPZ_2221_MONOMER

39. UTP phosphohydrolase (MNXR55756_i), EC 3.1.3.31, 3.1.3.8, 3.6.1.15, 3.6.1.28, 3.6.1.3, 3.6.1.39, 3.6.1.5, 3.6.1.6, 3.6.1.9, 3.6.3.44, 3.6.4.1, 3.6.4.12, 3.6.4.13, 3.6.4.2, 3.6.4.8, 3.6.4.9
   H(+) + H(+) + UDP + phosphate <-> UTP (3-) + H2O  (intracellular)

40. ATP:dUDP phosphotransferase (MNXR55763_i), EC 2.7.4.6
   H(+) + ATP + dUDP <-> dUTP(3-) + ADP  (intracellular)
   Genes: OCAR_6346

41. (S)-dihydroorotate:fumarate oxidoreductase (MNXR9364_i), EC 1.3.98.1
   orotate + succinate(2-) <-> (S)-dihydroorotate + fumarate(2-)  (intracellular)
   Genes: OCAR_4674

42. (S)-dihydroorotate amidohydrolase (MNXR1576_i), EC 3.5.2.3
   H2O + (S)-dihydroorotate <-> H(+) + N-carbamoyl-L-aspartate(2-)  (intracellular)
   Genes: OCAR_5787 or OCAR_6931 or MetaCyc_GJPZ_1151_MONOMER or MetaCyc_GJPZ_2222_MONOMER

43. (S)-dihydroorotate:quinone oxidoreductase (MNXR59294_i), EC 1.3.5.2
   orotate + a quinol <-> a quinone + (S)-dihydroorotate  (intracellular)
   Genes: OCAR_4674

44. (S)-dihydroorotate:NAD+ oxidoreductase (MNXR5700_i), EC 1.3.1.14, 1.3.3.2, 1.3.99.11
   H(+) + NADH(2-) + orotate <-> (S)-dihydroorotate + NAD(+)  (intracellular)
   Genes: OCAR_4674

45. Cytidine-5'-monophosphate phosphohydrolase (MNXR3877_i), EC 3.1.3.1, 3.1.3.2, 3.1.3.5
   H2O + CMP <-> cytidine + phosphate  (intracellular)
   Genes: OCAR_6263

46. ATP:cytidine 5'-phosphotransferase (MNXR1376_i), EC 2.7.1.-, 2.7.1.48, 2.7.1.76
   H(+) + CMP + ADP <-> ATP + cytidine  (intracellular)

47. ATP:pseudouridine 5'-phosphotransferase (MNXR8046_i), EC 2.7.1.83
   H(+) + pseudouridine 5'-phosphate(2-) + ADP <-> ATP + pseudouridine  (intracellular)

48. 2'-Deoxyuridine 5'-diphosphate:oxidized-thioredoxin 2'-oxidoreductase (MNXR55892_i), EC 1.17.4.1
   thioredoxin + UDP <-> thioredoxin disulfide + H2O + dUDP  (intracellular)
   Genes: OCAR_6754 or OCAR_6755 or OCAR_6765 or MetaCyc_GJPZ_1309_MONOMER or MetaCyc_GJPZ_1319_MONOMER or MetaCyc_GJPZ_1320_MONOMER

49. NADPH:oxidized-thioredoxin oxidoreductase (MNXR5117_i), EC 1.6.4.5, 1.8.1.9
   H(+) + thioredoxin disulfide + NADPH <-> thioredoxin + NADP(+)  (intracellular)
   Genes: OCAR_5125 or OCAR_5358 or MetaCyc_GJPZ_2840_MONOMER

50. 2'-Deoxycytidine diphosphate:oxidized-thioredoxin 2'-oxidoreductase (MNXR55890_i), EC 1.17.4.1
   thioredoxin + CDP <-> thioredoxin disulfide + H2O + dCDP  (intracellular)
   Genes: OCAR_6754 or OCAR_6755 or OCAR_6765

51. ATP:dCMP phosphotransferase (MNXR55188_i), EC 2.7.4.14, 2.7.4.25, 2.7.4.-
   dCDP + ADP <-> dCMP(2-) + ATP  (intracellular)
   Genes: OCAR_4470 or MetaCyc_GJPZ_63_MONOMER

52. 2'-Deoxycytidine 5'-monophosphate phosphohydrolase (MNXR3876_i), EC 3.1.3.-, 3.1.3.5
   H2O + dCMP(2-) <-> 2'-deoxycytidine + phosphate  (intracellular)
   Genes: OCAR_6263

53. dCDP nucleotidohydrolase (MNXR55753_i), EC 3.6.1.12, 3.6.1.15, 3.6.1.19, 3.6.1.6, 3.6.1.9
   H2O + dCDP <-> H(+) + dCMP(2-) + phosphate  (intracellular)
   Genes: OCAR_4470

54. ATP:CDP phosphotransferase (MNXR55760_i), EC 2.7.4.3, 2.7.4.6
   H(+) + CDP + ATP <-> CTP(3-) + ADP  (intracellular)
   Genes: OCAR_6346 or MetaCyc_GJPZ_1695_MONOMER

55. CTP phosphohydrolase (MNXR55788_i), EC 3.1.3.2, 3.1.3.8, 3.1.4.16, 3.1.4.37, 3.6.1.15, 3.6.1.28, 3.6.1.3, 3.6.1.5, 3.6.1.6, 3.6.1.9, 3.6.3.44, 3.6.4.1, 3.6.4.12, 3.6.4.13, 3.6.4.2, 3.6.4.8, 3.6.4.9
   H2O + CTP(3-) <-> H(+) + CDP + phosphate  (intracellular)

56. ATP:CMP phosphotransferase (MNXR55182_i), EC 2.7.4.14, 2.7.4.25, 2.7.4.3
   CDP + ADP <-> ATP + CMP  (intracellular)
   Genes: OCAR_4470 or MetaCyc_GJPZ_63_MONOMER